One subsystem of blankName (saracardoso/Metabolic_Models), a genome-scale metabolic model of Homo sapiens: 9 reactions.

reaction | equation | compartment | EC | gene rule | PMID
MAR09725 | NADP+ [cytosol] + NADPH [nucleus] => NADP+ [nucleus] + NADPH [cytosol] | several | - | - | - Closed in the default model.
MAR00035 | (1aalpha,2beta,3alpha,11calpha)-1a,2,3,11c-tetrahydro-6,11-dimethylbenzo[6,7]phenanthro[3,4-b]oxirene-2,3-diol [cytosol] + (1R)-hydroxy-(2R)-glutathionyl-1,2-dihydronaphthalene [cytosol] + (1S)-hydroxy-(2S)-glutathionyl-1,2-dihydronaphthalene [cytosol] + 1,2-dihydroxy-3,4-epoxy-1,2,3,4-tetrahydronaphthalene [cytosol] + 1,2-naphthoquinone [cytosol] + 1,4-naphthoquinone [cytosol] + 1-naphthylamine [cytosol] + 1-nitro-5,6-dihydroxy-dihydronaphthalene [cytosol] + 1-nitro-5-glutathionyl-6-hydroxy-5,6-dihydronaphthalene [cytosol] + 1-nitro-5-hydroxy-6-glutathionyl-5,6-dihydronaphthalene [cytosol] + 1-nitro-7-glutathionyl-8-hydroxy-7,8-dihydronaphthalene [cytosol] + 1-nitro-7-hydroxy-8-glutathionyl-7,8-dihydronaphthalene [cytosol] + 2,2-dichloro-1,1-ethanediol [cytosol] + 2,3-dihydro-2-S-glutathionyl-3-hydroxy bromobenzene [cytosol] + 2-bromophenol [cytosol] + 3,4-dihydro-3-hydroxy-4-S-glutathionyl bromobenzene [cytosol] + 3-succinoylpyridine [cytosol] + 4-(methylnitrosamino)-1-(1-oxido-3-pyridinyl)-1-butanone [cytosol] + 4-(methylnitrosamino)-1-(3-pyridyl)-1-butanol glucuronide [cytosol] + 4-(methylnitrosamino)-1-(3-pyridyl-N-oxide)-1-butanol [cytosol] + 4,5-dihydro-4-hydroxy-5-S-glutathionyl-benzo[a]pyrene [cytosol] + 4-bromo-3,5-cyclohexadiene-1,2-dione [cytosol] + 6-[2,3-dihydroxy-1-(hydroxymethyl)propyl]-1,2-dihydro-7-hydroxy-9-methoxy-cyclopenta[c][1]benzopyran-3,4-dione [cytosol] + 7,8-dihydro-7-hydroxy-8-S-glutathionyl-benzo[a]pyrene [cytosol] + 7-hydroxymethyl-12-methylbenz[a]anthracene sulfate [cytosol] + 9-hydroxybenzo[a]pyrene-4,5-oxide [cytosol] + aflatoxin B1-endo-8,9-epoxide [cytosol] + aflatoxin B1-exo-8,9-epoxide-GSH [cytosol] + aflatoxin M1-8,9-epoxide [cytosol] + aflatoxin Q1 [cytosol] + benzo[a]pyrene-7,8-dihydrodiol-9,10-oxide [cytosol] + dichloroacetate [cytosol] + gamma-hydroxy-3-pyridinebutanoate [cytosol] + 2 hydrobromic acid [cytosol] + hydrochloride [cytosol] + nitrogen [cytosol] + NNAL-N-glucuronide [cytosol] + N-nitrosomethanamine [cytosol] + S-(1,2-dichlorovinyl)glutathione [cytosol] + S-(2,2-dichloro-1-hydroxy)ethyl glutathione [cytosol] + S-(2-hydroxyethyl)glutathione [cytosol] + trans-5,6-dihydro-5,6-dihydroxy-7,12-dimethylbenz[a]anthracene [cytosol] + trichloroethanol glucuronide [cytosol] => xenobiotics [extracellular] | several | - | - | -
MAR00036 | (11R)-HPETE [cytosol] + (13E)-11alpha-hydroxy-9,15-dioxoprost-13-enoate [cytosol] + (13E)-tetranor-16-carboxy-LTE4 [peroxisome] + (18R)-hydroxy-(5Z,8Z,11Z,14Z,16E)-eicosapentaenoic acid [cytosol] + 10,11-dihydro-12R-hydroxy-LTC4 [cytosol] + 10,11-dihydro-12R-hydroxy-LTC4 [mitochondria] + 10,11-dihydro-12R-hydroxy-LTC4 [peroxisome] + 10-HETE [cytosol] + 10-HETE [endoplasmic reticulum] + 10-hydroxy-octadec-(12Z)-enoate-9-beta-D-glucuronide [cytosol] + 10-hydroxy-octadec-(12Z)-enoate-9-beta-D-glucuronide [endoplasmic reticulum] + 11,12,15-THETA [cytosol] + 11,12-DHET [cytosol] + 11,12-dihydroxy-(5E,7E,9E,14Z)-eicosatetraenoate [cytosol] + 11,14,15-THETA [cytosol] + 11,15-cyclo-8,12,14-trihydroxy-(5Z,9E)-eicosadienoic acid [cytosol] + 11beta-hydroxyandrost-4-ene-3,17-dione [cytosol] + 11beta-hydroxyandrost-4-ene-3,17-dione [mitochondria] + 11beta-hydroxyandrost-4-ene-3,17-dione [endoplasmic reticulum] + 11-dehydro-thromboxane B2 [cytosol] + 11-HETE [cytosol] + 11-HpODE [cytosol] + 11-trans-LTE4 [cytosol] + 12(R)-HPETE [cytosol] + 12(S)-HHT [cytosol] + 12,20-diHETE [cytosol] + 12,20-diHETE [endoplasmic reticulum] + 12,20-dioxo-LTB4 [cytosol] + 12-epi-LTB4 [cytosol] + 12-hetre [cytosol] + 12-hydroperoxyeicosatetraenoate-glyceryl-ester [cytosol] + 12-hydroxy-13-O-D-glucuronoside-octadec-(9Z)-enoate [cytosol] + 12-hydroxy-13-O-D-glucuronoside-octadec-(9Z)-enoate [endoplasmic reticulum] + 12-hydroxy-arachidonate [endoplasmic reticulum] + 12-O-D-glucuronoside-13-hydroxyoctadec-(9Z)-enoate [cytosol] + 12-O-D-glucuronoside-13-hydroxyoctadec-(9Z)-enoate [endoplasmic reticulum] + 12-oxo-10,11-dihydro-20-COOH-LTB4 [cytosol] + 12-oxo-10,11-dihydro-20-COOH-LTB4 [endoplasmic reticulum] + 12-oxo-c-LTB3 [endoplasmic reticulum] + 12-oxoETE [cytosol] + 13(S)-HODE [cytosol] + 13,14-dihydro-15-keto-PGD2 [cytosol] + 13,14-dihydro-lipoxin A4 [cytosol] + 13-cis-retinoyl-beta-D-glucuronide [endoplasmic reticulum] + 13-HETE [cytosol] + 14,15-DHET [cytosol] + 14,15-EET [endoplasmic reticulum] + 15(S)-HEPE [cytosol] + 15(S)-HETrE [cytosol] + 15-deoxy-delta-12,14-PGD2 [cytosol] + 15-deoxy-delta-12,14-PGJ2 [cytosol] + 15-deoxy-PGD2 [cytosol] + 15-epi-lipoxin A4 [cytosol] + 15-epi-lipoxin A4 [peroxisome] + 15-epi-lipoxin A4 [endoplasmic reticulum] + 15-epi-lipoxin A5 [cytosol] + 15-epi-lipoxin A5 [peroxisome] + 15-epi-lipoxin A5 [endoplasmic reticulum] + 15-epi-lipoxin B4 [cytosol] + 15-epi-lipoxin B4 [peroxisome] + 15-epi-lipoxin B4 [endoplasmic reticulum] + 15-epi-lipoxin B5 [cytosol] + 15-epi-lipoxin B5 [peroxisome] + 15-epi-lipoxin B5 [endoplasmic reticulum] + 15-keto-prostaglandin F2alpha [cytosol] + 15-oxo-prostaglandin E2-glyceryl ester [cytosol] + 16(R)-HETE [cytosol] + 16,18-oxo-18-CoA-dinor-LTE4 [peroxisome] + 17-HETE [cytosol] + 18-COOH-LTB4 [mitochondria] + 18-COOH-LTE4 [peroxisome] + 18-HETE [cytosol] + 18-hydroxy-arachidonate [endoplasmic reticulum] + 19(S)-HETE [cytosol] + 20-hydroxy-5S-HETE [cytosol] + 20-hydroxy-LTB5 [cytosol] + 20-hydroxy-LTB5 [endoplasmic reticulum] + 20-OH-hepoxilin A3 [cytosol] + 20-OH-hepoxilin A3 [endoplasmic reticulum] + 20-trihydroxy-LTB4 [cytosol] + 3(S),10(R)-OH-octadeca-6-trans-4,12-cis-trienoate [mitochondria] + 3(S),10(R)-OH-octadeca-6-trans-4,12-cis-trienoate [peroxisome] + 5(S),6(S)-epoxy-15(R)-HEPE [nucleus] + 5(S)-HEPE [peroxisome] + 5(S)-HpEPE [nucleus] + 5,12,18R-TriHEPE [cytosol] + 5,12,20-TriHETE [cytosol] + 5,12-dihydroxy-(6E)-LTB5 [cytosol] + 5,15-DiHETE [cytosol] + 5,6-DHET [cytosol] + 5,6-EET [endoplasmic reticulum] + 5,6-epoxy-(8Z)-tetradecenoic acid [cytosol] + 5-oxo-12(R)-hydroxy-eicosa-(8E,10E,14Z)-trienoyl-CoA [cytosol] + 5-oxo-12(R)-hydroxy-eicosa-(8E,10E,14Z)-trienoyl-CoA [endoplasmic reticulum] + 5-oxo-12(S)-hydroxy-eicosa-(8E,10E,14Z)-trienoyl-CoA [cytosol] + 5-oxo-12(S)-hydroxy-eicosa-(8E,10E,14Z)-trienoyl-CoA [endoplasmic reticulum] + 6,7-dihydro-12-epi-LTB4 [cytosol] + 6,7-dihydro-12-epi-LTB4 [mitochondria] + 6,7-dihydro-12-epi-LTB4 [peroxisome] + 6,7-dihydro-LTB4 [cytosol] + 6,7-dihydro-LTB4 [mitochondria] + 6,7-dihydro-LTB4 [peroxisome] + 6,7-dihydro-LTB4 [endoplasmic reticulum] + 6-oxo-prostaglandin E1 [cytosol] + 6-oxo-prostaglandin F1alpha [endoplasmic reticulum] + 6-trans-12-epi-LTB4 [cytosol] + 6-trans-12-epi-LTB4 [mitochondria] + 6-trans-12-epi-LTB4 [peroxisome] + 6-trans-LTB4 [cytosol] + 6-trans-LTB4 [mitochondria] + 6-trans-LTB4 [peroxisome] + 7-HETE [cytosol] + 8(S)-HETE [cytosol] + 8,9-DHET [cytosol] + 8,9-EET [endoplasmic reticulum] + 8,9-epoxy-(5Z)-tetradecenoic acid [cytosol] + 8-HETE [cytosol] + 9-HETE [cytosol] + hepoxilin A3-c [cytosol] + hepoxilin A3-c [peroxisome] + leukotriene D5 [cytosol] + lipoxin A4 [nucleus] + lipoxin A4 [peroxisome] + lipoxin A4 [endoplasmic reticulum] + lipoxin B4 [peroxisome] + lipoxin B4 [endoplasmic reticulum] + malonic-dialdehyde [cytosol] + N-acetyl-LTE4 [cytosol] + N-acetyl-LTE4 [nucleus] + omega-carboxy-trinor-LTB4 [mitochondria] + omega-carboxy-trinor-LTB4 [peroxisome] + prostaglandin E2 [endoplasmic reticulum] + prostaglandin E3 [nucleus] + prostaglandin H1 [endoplasmic reticulum] + prostaglandin J2 [endoplasmic reticulum] + prostaglandin-PGB2-glyceryl ester [cytosol] + prostaglandin-PGE2-1-glyceryl ester [cytosol] + prostaglandin-PGE2-3-glyceryl ester [cytosol] + S-(11-hydroxy-9-deoxy-delta12-PGD2)-glutathione [cytosol] + S-(11-OH-9-deoxy-delta9,12-PGD2)-glutathione [cytosol] + S-(PGA1)-glutathione [cytosol] + S-(PGA2)-glutathione [cytosol] + S-(PGJ2)-glutathione [cytosol] + trioxilin A3 [cytosol] + trioxilin A3 [peroxisome] + trioxilin A3 [endoplasmic reticulum] + trioxilin B3 [cytosol] => arachidonate derivatives [extracellular] | several | - | - | -
MAR00037 | 16alpha-hydroxyestrone [cytosol] + 16alpha-hydroxyestrone [endoplasmic reticulum] + 19-hydroxytestosterone [endoplasmic reticulum] + 21-hydroxyallopregnanolone [cytosol] + 27alpha-hydroxy-7-dehydrocholesterol [cytosol] + 2-hydroxy-17beta-estradiol-1-S-glutathione [cytosol] + 2-hydroxy-17beta-estradiol-1-S-glutathione [mitochondria] + 2-hydroxy-17beta-estradiol-1-S-glutathione [peroxisome] + 2-hydroxy-17beta-estradiol-1-S-glutathione [endoplasmic reticulum] + 2-hydroxy-17beta-estradiol-4-S-glutathione [cytosol] + 2-hydroxy-17beta-estradiol-4-S-glutathione [mitochondria] + 2-hydroxy-17beta-estradiol-4-S-glutathione [peroxisome] + 2-hydroxy-17beta-estradiol-4-S-glutathione [endoplasmic reticulum] + 2-hydroxy-3-methoxy-17beta-estradiol [cytosol] + 2-hydroxy-3-methoxyestrone [cytosol] + 2-hydroxyestradiol-17beta [lysosome] + 2-hydroxyestradiol-17beta [endoplasmic reticulum] + 2-hydroxyestrone-1-S-glutathione [cytosol] + 2-hydroxyestrone-1-S-glutathione [mitochondria] + 2-hydroxyestrone-1-S-glutathione [peroxisome] + 2-hydroxyestrone-1-S-glutathione [endoplasmic reticulum] + 2-hydroxyestrone-4-S-glutathione [cytosol] + 2-hydroxyestrone-4-S-glutathione [mitochondria] + 2-hydroxyestrone-4-S-glutathione [peroxisome] + 2-hydroxyestrone-4-S-glutathione [endoplasmic reticulum] + 2-methoxyestradiol-17beta [cytosol] + 2-methoxyestrone [cytosol] + 2-methoxyestrone [endoplasmic reticulum] + 3alpha,7alpha,12alpha,25-tetrahydroxy-5beta-cholestane-24-one [endoplasmic reticulum] + 3alpha-hydroxy-5alpha-pregnan-20-one [cytosol] + 3-monoiodo-L-thyronine [endoplasmic reticulum] + 3-O-methyldopa [cytosol] + 4-(2-amino-3-hydroxyphenyl)-4-oxobutanoic acid-O-glucoside [cytosol] + 4-(methylnitrosamino)-1-(1-oxido-3-pyridinyl)-1-butanone [cytosol] + 4,6,7-trihydroxy-1,2,3,4-tetrahydroisoquinoline [cytosol] + 4,6-dihydroxyquinoline [cytosol] + 4,8-dihydroxyquinoline [cytosol] + 4-hydroxy-17beta-estradiol-2-S-glutathione [cytosol] + 4-hydroxy-17beta-estradiol-2-S-glutathione [mitochondria] + 4-hydroxy-17beta-estradiol-2-S-glutathione [peroxisome] + 4-hydroxy-17beta-estradiol-2-S-glutathione [endoplasmic reticulum] + 4-hydroxy-2-nonenal [cytosol] + 4-hydroxyestrone-2-S-glutathione [cytosol] + 4-hydroxyestrone-2-S-glutathione [mitochondria] + 4-hydroxyestrone-2-S-glutathione [peroxisome] + 4-hydroxyestrone-2-S-glutathione [endoplasmic reticulum] + 4-methoxy-17beta-estradiol [cytosol] + 4-methoxyestrone [cytosol] + estrone-2,3-semiquinone [endoplasmic reticulum] + estrone-3,4-semiquinone [endoplasmic reticulum] + methaneselenol [cytosol] => steroids [extracellular] | several | - | - | -
Protein pool for biomass reaction | 0.0721 glycyl-tRNA(gly) + 0.0801 L-alanyl-tRNA(ala) + 0.0512 L-arginyl-tRNA(arg) + 0.0375 L-asparaginyl-tRNA(asn) + 0.0556 L-aspartyl-tRNA(asp) + 0.0183 L-cysteinyl-tRNA(cys) + 0.0428 L-glutaminyl-tRNA(gln) + 0.0783 L-glutamyl-tRNA(glu) + 0.0228 L-histidyl-tRNA(his) + 0.0442 L-isoleucyl-tRNA(ile) + 0.0911 L-leucyl-tRNA(leu) + 0.0719 L-lysyl-tRNA(lys) + 0.0222 L-methionyl-tRNA(met) + 0.0368 L-phenylalanyl-tRNA(phe) + 0.051 L-prolyl-tRNA(pro) + 0.0661 L-seryl-tRNA(ser) + 0.0535 L-threonyl-tRNA(thr) + 0.0098 L-tryptophanyl-tRNA(trp) + 0.0281 L-tyrosyl-tRNA(tyr) + 0.0667 L-valyl-tRNA(val) => 0.0801 tRNA(ala) + 0.0512 tRNA(arg) + 0.0375 tRNA(asn) + 0.0556 tRNA(asp) + 0.0183 tRNA(cys) + 0.0428 tRNA(gln) + 0.0783 tRNA(glu) + 0.0721 tRNA(gly) + 0.0228 tRNA(his) + 0.0442 tRNA(ile) + 0.0911 tRNA(leu) + 0.0719 tRNA(lys) + 0.0222 tRNA(met) + 0.0368 tRNA(phe) + 0.051 tRNA(pro) + 0.0661 tRNA(ser) + 0.0535 tRNA(thr) + 0.0098 tRNA(trp) + 0.0281 tRNA(tyr) + 0.0667 tRNA(val) + protein pool biomass | cytosol | - | - | -
Generic human cell biomass reaction | 45 ATP [cytosol] + 0.0267 DNA [nucleus] + 45 H2O [cytosol] + 0.1124 RNA [cytosol] + 0.4062 glycogen [cytosol] + 0.0012 cofactor pool biomass [cytosol] + 5.3375 protein pool biomass [cytosol] + 0.2212 lipid pool biomass [cytosol] + 0.4835 metabolite pool biomass [cytosol] => 45 H+ [cytosol] + 45 Pi [cytosol] + biomass [cytosol] | several | - | - | -
Lipid pool for biomass reaction | 0.1155 cholesterol + 0.0115 cholesterol-ester pool + 0.0205 CL pool + 0.5029 PC-LD pool + 0.1905 PE-LD pool + 0.0692 PI pool + 0.019 PS-LD pool + 0.0613 SM pool + 0.0096 PG-CL pool => lipid pool biomass | cytosol | - | - | -
Small metabolite pool for biomass reaction | 0.0043 (S)-dihydroorotate + 0.0014 2,3-bisphospho-D-glycerate + 0.0022 3-phospho-D-glycerate + 0.0025 3-phosphoserine + 0.0002 acetyl-CoA + 0.0033 ADP + 0.0046 AKG + 0.0404 alanine + 0.0002 AMP + 0.0015 arginine + 0.0012 asparagine + 0.0865 aspartate + 0.0271 ATP + 0.0034 citrate + 0.0234 CoA + 0.0052 CTP + 0.0005 cysteine + 0.0001 dAMP + 0.0002 dCMP + 0.0094 DHAP + 0.0088 fructose-1,6-bisphosphate + 0.0006 fructose-6-phosphate + 0.0028 fumarate + 0.0008 GAP + 0.0002 GDP + 0.0039 glucose-6-phosphate + 0.3694 glutamate + 0.0998 glutamine + 0.0215 glycine + 0.0001 GMP + 0.0179 GSH + 0.0001 GSSG + 0.0039 GTP + 0.0024 histidine + 0.0002 isocitrate + 0.0102 isoleucine + 0.0102 leucine + 0.0029 lysine + 0.0081 malate + 0.0037 methionine + 0.0029 NAD+ + 0.0004 NADH + 0.0002 NADP+ + 0.0004 NADPH + 0.0049 phenylalanine + 0.0102 phenylpyruvate + 0.0071 proline + 0.034 pyruvate + 0.0002 ribose-5-phosphate + 0.0282 serine + 0.0388 threonine + 0.001 tryptophan + 0.0054 tyrosine + 0.0008 UDP + 0.0088 UDP-glucose + 0.0006 UDP-glucuronate + 0.052 UDP-N-acetylglucosamine + 0.0102 UTP + 0.0088 valine => metabolite pool biomass | cytosol | - | - | -
Cofactors and vitamins pool for biomass reaction | 0.0345 11-cis-retinol [cytosol] + 0.0172 18-hydroxy-all-trans-retinoate [cytosol] + 0.0172 18-hydroxy-all-trans-retinoate [endoplasmic reticulum] + 0.0172 24-oxo-1alpha,23,25-trihydroxyvitamin D3 [cytosol] + 0.0172 24-oxo-1alpha,23,25-trihydroxyvitamin D3 [mitochondria] + 0.0172 25-hydroxyvitamin D3-26,23-lactone [cytosol] + 0.0172 25-hydroxyvitamin D3-26,23-lactone [mitochondria] + 0.0345 3-carboxy-alpha-chromanol [cytosol] + 0.0172 4-hydroxyvitamin A1 [cytosol] + 0.0172 4-hydroxyvitamin A1 [endoplasmic reticulum] + 0.0172 4-OH-13-cis-retinal [cytosol] + 0.0172 4-OH-13-cis-retinal [endoplasmic reticulum] + 0.0172 4-OH-retinal [cytosol] + 0.0172 4-OH-retinal [endoplasmic reticulum] + 0.0345 4-oxo-13-cis-retinoate [endoplasmic reticulum] + 0.0172 4-oxo-9-cis-retinal [cytosol] + 0.0172 4-oxo-9-cis-retinal [endoplasmic reticulum] + 0.0172 4-oxo-9-cis-retinoyl-beta-glucuronide [cytosol] + 0.0172 4-oxo-9-cis-retinoyl-beta-glucuronide [endoplasmic reticulum] + 0.0172 4-oxo-all-trans-retinoate [cytosol] + 0.0172 4-oxo-all-trans-retinoate [endoplasmic reticulum] + 0.0345 4-oxoretinol [cytosol] + 0.0345 5,8-epoxy-13-cis-retinoate [cytosol] + 0.0345 9-cis-retinol [cytosol] + 0.0345 biotin [cytosol] + 0.0345 cobamide-coenzyme [mitochondria] + 0.0345 FADH2 [cytosol] + 0.0345 gamma-CEHC-glucuronide [cytosol] + 0.0345 heme [mitochondria] + 0.0345 L-carnitine [cytosol] + 0.0345 lipoic acid [cytosol] + 0.0345 N-retinylidene-N-retinylethanolamine [cytosol] + 0.0345 pyridoxal-phosphate [cytosol] + 0.0345 riboflavin [cytosol] + 0.0345 tetrahydrobiopterin [cytosol] + 0.0345 THF [cytosol] + 0.0345 thiamin-PP [cytosol] + 0.0345 ubiquinol [mitochondria] => cofactor pool biomass [cytosol] | several | - | - | -

Subsystem: Artificial reactions